# Cardiolipin Biosynthesis CL(18:1(9Z)/20:5(5Z,8Z,11Z,14Z,17Z)/22:6(4Z,7Z,10Z,13Z,16Z,19Z)/22:5(7Z,10Z,13Z,16Z,19Z)) (SMP0215909, PW217602)

Organism: Homo sapiens
Category: Metabolite Pathway / Metabolic

## Summary
Cardiolipin (CL) is an important component of the inner mitochondrial membrane where it constitutes about 20% of the total lipid composition. It is essential for the optimal function of numerous enzymes that are involved in mitochondrial energy metabolism (Wikipedia). Cardiolipin biosynthesis occurs mainly in the mitochondria, but there also exists an alternative synthesis route for CDP-diacylglycerol that takes place in the endoplasmic reticulum. This second route may supplement this pathway. All membrane-localized enzymes are coloured dark green in the image. First, dihydroxyacetone phosphate (or glycerone phosphate) from glycolysis is used by the cytosolic enzyme glycerol-3-phosphate dehydrogenase [NAD(+)] to synthesize sn-glycerol 3-phosphate. Second, the mitochondrial outer membrane enzyme glycerol-3-phosphate acyltransferase esterifies an acyl-group to the sn-1 position of sn-glycerol 3-phosphate to form 1-acyl-sn-glycerol 3-phosphate (lysophosphatidic acid or LPA). Third, the enzyme 1-acyl-sn-glycerol-3-phosphate acyltransferase converts LPA into phosphatidic acid (PA or 1,2-diacyl-sn-glycerol 3-phosphate) by esterifying an acyl-group to the sn-2 position of the glycerol backbone. PA is then transferred to the inner mitochondrial membrane to continue cardiolipin synthesis. Fourth, magnesium-dependent phosphatidate cytidylyltransferase catalyzes the conversion of PA into CDP-diacylglycerol. Fifth, CDP-diacylglycerol--glycerol-3-phosphate 3-phosphatidyltransferase synthesizes phosphatidylglycerophosphate (PGP). Sixth, phosphatidylglycerophosphatase and protein-tyrosine phosphatase dephosphorylates PGP to form phosphatidylglycerol (PG). Last, cardiolipin synthase catalyzes the synthesis of cardiolipin by transferring a phosphatidyl group from a second CDP-diacylglycerol to PG. It requires a divalent metal cation cofactor.

## Reactions among these elements
1. Dihydroxyacetone phosphate + NADH => Glycerol 3-phosphate + NAD; catalyst: Glycerol-3-phosphate dehydrogenase [NAD(+)], cytoplasmic (GPD1)
2. CDP-DG(18:1(9Z)/20:5(5Z,8Z,11Z,14Z,17Z)) + Glycerol 3-phosphate => PGP(18:1(9Z)/20:5(5Z,8Z,11Z,14Z,17Z)) + Cytidine monophosphate; catalyst: CDP-diacylglycerol--glycerol-3-phosphate 3-phosphatidyltransferase, mitochondrial
3. Oleoyl-CoA + Glycerol 3-phosphate => Coenzyme A + LysoPA(18:1(9Z)/0:0); catalyst: Glycerol-3-phosphate acyltransferase (GPAM), glycerol-3-phosphate acyltransferase
4. LysoPA(18:1(9Z)/0:0) + Eicosapentaenoyl-CoA => Coenzyme A + PA(18:1(9Z)/20:5(5Z,8Z,11Z,14Z,17Z)); catalyst: 1-Acyl-sn-glycerol-3-phosphate acyltransferase epsilon

## Proteins
Glycerol-3-phosphate dehydrogenase [NAD(+)], cytoplasmic (GPD1, P21695); 1-Acyl-sn-glycerol-3-phosphate acyltransferase epsilon (AGPAT5, Q9NUQ2); Phosphatidate cytidylyltransferase 2 (CDS2, O95674); CDP-diacylglycerol--glycerol-3-phosphate 3-phosphatidyltransferase, mitochondrial (PGS1, Q32NB8); Phosphatidylglycerophosphatase and protein-tyrosine phosphatase 1 (PTPMT1, Q8WUK0); Cardiolipin synthase (CRLS1, Q9UJA2); Glycerol-3-phosphate acyltransferase

## Genes in the diagram
GPAM

## Metabolites
CDP-DG(18:1(9Z)/20:5(5Z,8Z,11Z,14Z,17Z)); CDP-DG(22:6(4Z,7Z,10Z,13Z,16Z,19Z)/22:5(7Z,10Z,13Z,16Z,19Z)); Coenzyme A; Cytidine monophosphate; Cytidine triphosphate; Dihydroxyacetone phosphate; Eicosapentaenoyl-CoA; Glycerol 3-phosphate; Hydrogen Ion; LysoPA(18:1(9Z)/0:0); NAD; NADH; Oleoyl-CoA; PA(18:1(9Z)/20:5(5Z,8Z,11Z,14Z,17Z)); PG(16:0/16:0); PGP(18:1(9Z)/20:5(5Z,8Z,11Z,14Z,17Z)); Phosphate; Pyrophosphate; Water

## References
PMID 16678169, PMID 21173190, PMID 22409430, PMID 16460752, PMID 24549054, PMID 7772607, PMID 14702039, PMID 17974005